Methionine Metabolism in Saccharomyces cerevisiae S288C
Subsystem of Results_151006_Anaerobic_0.25_iMM904_NADcorrected_1127_FTHFLm_Rintala_Anaerobic (tlawrence3/Tasmanian-Devil), a genome-scale metabolic model of Saccharomyces cerevisiae S288C. It holds 5 reactions and 4 genes.
The model file names no subsystems; reactions are grouped by the subsystem or pathway that their identifiers have in BiGG, VMH, KEGG or MetaCyc, so a group may be only a fragment of its pathway.

1. Homoserine O trans acetylase, EC 2.3.1.31
   Acetyl_CoA + L_Homoserine <=> O Acetyl L homoserine + Coenzyme_A  (cytosol)
   Genes: MET2

2. O acetylhomoserine  thiol  lyase, EC 2.5.1.49
   O Acetyl L homoserine + Hydrogen_sulfide => Acetate + H + L_Homocysteine  (cytosol)
   Genes: MET17

3. Cystathionine beta synthase, EC 4.2.1.22
   L_Homocysteine + L_Serine => L_Cystathionine + H2O  (cytosol)
   Genes: CYS4

4. Cystathionine g lyase, EC 4.4.1.1
   L_Cystathionine + H2O => 2_Oxobutanoate + L_Cysteine + Ammonium  (cytosol)
   Genes: CYS3

5. O-succinylhomoserine lyase (L-cysteine), EC 2.5.1.48
   L_Cysteine + O Succinyl L homoserine => L_Cystathionine + H + Succinate  (cytosol)

Genes: MET17, CYS3, CYS4, MET2